AGORA 1.03 Bacteroides timonensis AP1: Galactose metabolism
Organism: Bacteroides timonensis AP1
8 reactions and 46 genes.

reaction | equation | compartment | EC | gene rule | PMID
6PGALSZ2i: 6-phospho-beta-galactosidase | H2O + Lactose 6-phosphate → 6-Phospho-D-galactose + beta D-glucose | cytosol | - | g.207957.CDS.934 | -
GAL6PI: galactose-6-phosphate isomerase | 6-Phospho-D-galactose ⇌ D-Tagatose 6-phosphate | cytosol | - | g.207957.CDS.1283 | -
DDPGALA: 2-dehydro-3-deoxy-6-phosphogalactonate aldolase | 2-Dehydro-3-deoxy-D-galactonate 6-phosphate ⇌ Glyceraldehyde 3-phosphate + pyruvate | cytosol | 4.1.2.21, 4.1.2.55 | g.207957.CDS.2541 | -
LACZ: b-galactosidase | H2O + Lactose → D-Galactose + D-glucose | cytosol | 3.2.1.108, 3.2.1.23 | (g.207957.CDS.2773 or g.207957.CDS.165 or g.207957.CDS.2284 or g.207957.CDS.4398 or g.207957.CDS.1968 or g.207957.CDS.1106 or g.207957.CDS.1586 or g.207957.CDS.844 or g.207957.CDS.947 or g.207957.CDS.2599 or g.207957.CDS.2480 or g.207957.CDS.1790 or g.207957.CDS.3116 or g.207957.CDS.1341 or g.207957.CDS.2820 or g.207957.CDS.4658 or g.207957.CDS.1755 or g.207957.CDS.179 or g.207957.CDS.2931 or g.207957.CDS.2196 or g.207957.CDS.2650 or g.207957.CDS.1879 or g.207957.CDS.231 or g.207957.CDS.450 or g.207957.CDS.1441 or g.207957.CDS.2903 or g.207957.CDS.3901 or g.207957.CDS.3201 or g.207957.CDS.3 or g.207957.CDS.344 or g.207957.CDS.1942 or g.207957.CDS.557 or g.207957.CDS.3778 or g.207957.CDS.1849 or g.207957.CDS.544) or (g.207957.CDS.1968 or g.207957.CDS.1106 or g.207957.CDS.1586 or g.207957.CDS.844 or g.207957.CDS.947 or g.207957.CDS.2599 or g.207957.CDS.2773 or g.207957.CDS.165 or g.207957.CDS.2284 or g.207957.CDS.4398 or g.207957.CDS.4658 or g.207957.CDS.1755 or g.207957.CDS.179 or g.207957.CDS.2931 or g.207957.CDS.2196 or g.207957.CDS.2480 or g.207957.CDS.1790 or g.207957.CDS.3116 or g.207957.CDS.1341 or g.207957.CDS.2820 or g.207957.CDS.1441 or g.207957.CDS.450 or g.207957.CDS.2903 or g.207957.CDS.3201 or g.207957.CDS.3901 or g.207957.CDS.3 or g.207957.CDS.344 or g.207957.CDS.2650 or g.207957.CDS.1879 or g.207957.CDS.231 or g.207957.CDS.1849 or g.207957.CDS.544 or g.207957.CDS.1942 or g.207957.CDS.557 or g.207957.CDS.3778) | -
GALK: Galactokinase | ATP + D-Galactose → ADP + (2R,3R,4S,5R,6R)-3,4,5-trihydroxy-6-(hydroxymethyl)oxan-2-yl phosphate + H+ | cytosol | - | g.207957.CDS.1275 | -
UGLT: UDPglucose-Hexose-1-Phosphate Uridylyltransferase | (2R,3R,4S,5R,6R)-3,4,5-trihydroxy-6-(hydroxymethyl)oxan-2-yl phosphate + UDPglucose ⇌ D-Glucose 1-phosphate + UDP-D-galactose(2-) | cytosol | 2.7.7.12 | - | -
GALUi: UTP-glucose-1-phosphate uridylyltransferase (irreversible) | D-Glucose 1-phosphate + H+ + UTP → Diphosphate + UDPglucose | cytosol | 2.7.7.64, 2.7.7.9 | - | -
UDPG4E: UDPglucose 4-Epimerase | UDPglucose ⇌ UDP-D-galactose(2-) | cytosol | 5.1.3.2 | g.207957.CDS.2476 or g.207957.CDS.3838 or g.207957.CDS.1393 or g.207957.CDS.2462 or g.207957.CDS.3721 or g.207957.CDS.4004 or g.207957.CDS.705 | -

Genes: g.207957.CDS.934, g.207957.CDS.2541, g.207957.CDS.1283, g.207957.CDS.1275, g.207957.CDS.2773, g.207957.CDS.165, g.207957.CDS.2284, g.207957.CDS.4398, g.207957.CDS.1968, g.207957.CDS.1106, g.207957.CDS.1586, g.207957.CDS.844, g.207957.CDS.947, g.207957.CDS.2599, g.207957.CDS.2480, g.207957.CDS.1790, g.207957.CDS.3116, g.207957.CDS.1341, g.207957.CDS.2820, g.207957.CDS.4658, g.207957.CDS.1755, g.207957.CDS.179, g.207957.CDS.2931, g.207957.CDS.2196, g.207957.CDS.2650, g.207957.CDS.1879, g.207957.CDS.231, g.207957.CDS.450, g.207957.CDS.1441, g.207957.CDS.2903, g.207957.CDS.3901, g.207957.CDS.3201, g.207957.CDS.3, g.207957.CDS.344, g.207957.CDS.1942, g.207957.CDS.557, g.207957.CDS.3778, g.207957.CDS.1849, g.207957.CDS.544, g.207957.CDS.2476, g.207957.CDS.3838, g.207957.CDS.1393, g.207957.CDS.2462, g.207957.CDS.3721, g.207957.CDS.4004, g.207957.CDS.705